Alanine and Aspartate Metabolism in an organism or community that the file does not name
Subsystem of SRR9275024.asm1 (Gibbons-Lab/2021_microbiome_course_data), a genome-scale metabolic model of an organism or community that the file does not name. It holds 7 reactions and 12 genes.
The model file names no subsystems; reactions are grouped by the subsystem or pathway that their identifiers have in BiGG, VMH, KEGG or MetaCyc, so a group may be only a fragment of its pathway.

reaction | equation | compartment | EC | gene rule | PMID
Alanine racemase | L-Alanine <=> D-Alanine | cytosol | 5.1.1.1 | k141_31_70 or k141_74_22 | -
L-alanine transaminase | 2-Oxoglutarate + L-Alanine <=> L-Glutamate + Pyruvate | cytosol | 2.6.1.2 | k141_23_5 or k141_33_48 or k141_48_21 or k141_53_82 | -
Aspartate transaminase | 2-Oxoglutarate + L-Aspartate <=> L-Glutamate + Oxaloacetate | cytosol | 2.6.1.1 | k141_14_104 or k141_23_5 or k141_33_48 or k141_48_21 or k141_6_30 | -
L-asparaginase | L-Asparagine + H2O => L-Aspartate + Ammonium | cytosol | 3.5.1.1, 3.5.1.38, 3.5.5.4 | k141_25_32 or k141_74_30 | -
Asparagine synthase (glutamine-hydrolysing) | L-Aspartate + ATP + L-Glutamine + H2O => AMP + L-Asparagine + L-Glutamate + H+ + Diphosphate | cytosol | 6.3.5.4 | k141_25_32 | -
L-aspartate oxidase | L-Aspartate + H2O + O2 => Hydrogen peroxide + Ammonium + Oxaloacetate | cytosol | 1.4.3.16, 1.4.3.2 | k141_56_8 | -
L-aspartase | L-Aspartate => Fumarate + Ammonium | cytosol | 4.3.1.1 | k141_31_10 | -